One subsystem of EMBL GEMs Bacteroides barnesiae DSM 18169 JCM 13652, a genome-scale metabolic model of Bacteroides barnesiae DSM 18169 JCM 13652: 7 reactions and 7 genes.
The model file names no subsystems; reactions are grouped by the subsystem or pathway that their identifiers have in BiGG, VMH, KEGG or MetaCyc, so a group may be only a fragment of its pathway.

reaction | equation | compartment | EC | gene rule | PMID
Oxoglutarate dehydrogenase (dihydrolipoamide S-succinyltransferase) | Coenzyme A + S Succinyldihydrolipoamide → Succinyl-CoA + Dihydrolipoamide | cytosol | 2.3.1.61 | - | -
Fumarase | Fumarate + H2O ⇌ L-Malate | cytosol | 4.2.1.2 | C510_RS0114180 [WP_018711937_1] | -
Malate dehydrogenase | L-Malate + Nicotinamide adenine dinucleotide ⇌ H+ + Nicotinamide adenine dinucleotide - reduced + Oxaloacetate | cytosol | 1.1.1.37 | C510_RS0105460 [WP_018710328_1] or C510_RS0107600 [WP_018710745_1] | -
Citrate synthase | Acetyl-CoA + H2O + Oxaloacetate → Citrate + Coenzyme A + H+ | cytosol | 2.3.3.3 | C510_RS0110800 [WP_018711358_1] | -
Aconitase | Citrate ⇌ Isocitrate | cytosol | 4.2.1.3 | C510_RS0110810 [WP_018711360_1] | -
Isocitrate dehydrogenase (NADP) | Isocitrate + Nicotinamide adenine dinucleotide phosphate ⇌ 2-Oxoglutarate + CO2 + Nicotinamide adenine dinucleotide phosphate - reduced | cytosol | 1.1.1.42 | icd [WP_018711359_1] | -
2 oxoglutarate decarboxylase | 2-Oxoglutarate + H+ → CO2 + Succinic semialdehyde | cytosol | 4.1.1.71 | menD [WP_026320133_1] | -

Genes: C510_RS0110810, C510_RS0110800, C510_RS0114180, icd, C510_RS0105460, C510_RS0107600, menD

Subsystem: Citric Acid Cycle